AGORA2 Escherichia coli 2720900: Methionine and cysteine metabolism
Organism: Escherichia coli 2720900
29 reactions and 37 genes.

reaction | equation | compartment | EC | gene rule | PMID
HSST: homoserine O-succinyltransferase | L-homoserine + Succinyl-CoA → Coenzyme A + O-Succinyl-L-homoserine | cytosol | 2.3.1.46 | 1116120.3.4697.peg | -
SHSL1r: O-succinylhomoserine lyase reversible | L-cysteine + O-Succinyl-L-homoserine ⇌ L-cystathionine + proton + Succinate | cytosol | 4.2.99.9 | WP_001356125.1 or EC2720900_RS03575 | -
CYSTL: cystathionine b-lyase | L-cystathionine + Water → L-homocysteine + Ammonium + Pyruvate | cytosol | 4.4.1.8 | 1116120.3.3601_18.peg | -
CYSTS: Cystathionine Beta-Synthase | L-homocysteine + L-serine → L-cystathionine + Water | cytosol | 4.2.1.22 | 1116120.3.2927_5.peg | -
METS: Methionine Synthase | 5-Methyltetrahydrofolate + L-homocysteine → proton + L-methionine + 5,6,7,8-Tetrahydrofolate | cytosol | 2.1.1.13 | 1116120.3.4703.peg | -
METAT: Methionine Adenosyltransferase | ATP + Water + L-methionine → S-Adenosyl-L-methionine + hydrogenphosphate + Diphosphate | cytosol | 2.5.1.6 | EC2720900_RS29265 or EC2720900_RS08970 | -
5MTHCYST: Methyltransferase | 5 Methyltetrahydropteroyltri L glutamate + S-Adenosyl-L-homocysteine + proton ⇌ S-Adenosyl-L-methionine + Tetrahydropteroyltri L glutamate | cytosol | 2.1.1.- | EC2720900_RS04150 | -
AMETCMT: S-adenosyl-L-methionine:(S)-coclaurine-N-methyltransferase | S-Adenosyl-L-methionine + (S)-Coclaurine ⇌ S-Adenosyl-L-homocysteine + proton + (S)-N-Methylcoclaurine | cytosol | - | EC2720900_RS16125 or WP_001286566.1 | -
AHCYSNS_r: S-adenosylhomocysteine nucleosidase reversible | S-Adenosyl-L-homocysteine + Water ⇌ Adenine + S-Ribosyl-L-homocysteine | cytosol | 3.2.2.9 | EC2720900_RS23475 and EC2720900_RS23475 | -
RHCCE: S-ribosylhomocysteine cleavage enzyme | S-Ribosyl-L-homocysteine → 4,5-dihydroxy-2,3-pentanedione + L-homocysteine | cytosol | 4.4.1.21 | WP_001130211.1 or EC2720900_RS10420 | -
MTHPTGHM: 5 methyltetrahydropteroyltriglutamate homocysteine S methyltransferase | 5 Methyltetrahydropteroyltri L glutamate + L-homocysteine → L-methionine + Tetrahydropteroyltri L glutamate | cytosol | 2.1.1.14 | 1116120.3.4507_18.peg | -
METGL: methionine g lyase | Water + L-methionine → 2-Oxobutanoate + Methanethiol + Ammonium | cytosol | 4.4.1.11 | EC2720900_RS14135 | -
SHSL4r: O-succinylhomoserine lyase (elimination), reversible | Water + O-Succinyl-L-homoserine ⇌ 2-Oxobutanoate + proton + Ammonium + Succinate | cytosol | 4.2.99.9 | WP_001356125.1 or EC2720900_RS03575 | -
METML: L-methionine methanethiol-lyase | L-methionine ⇌ 2-Aminobut-2-enoate + Methanethiol | cytosol | - | EC2720900_RS14135 | -
METSOXR1r: L-methionine-S-oxide reductase, reversible | L-Methionine Sulfoxide + Reduced thioredoxin ⇌ Water + L-methionine + Oxidized thioredoxin | cytosol | 1.8.4.13, 1.8.4.14 | EC2720900_RS02015 | -
CYSS3r: cysteine synthase (Thiosulfate) | O-Acetyl-L-serine + Reduced thioredoxin + thiosulfate(2-) ⇌ Acetate + L-cysteine + proton + Sulfite + Oxidized thioredoxin | cytosol | 2.5.1.47 | EC2720900_RS11590 | -
CYSDS: Cysteine Desulfhydrase | L-cysteine + Water → Hydrogen sulfide + Ammonium + Pyruvate | cytosol | 4.4.1.1 | EC2720900_RS08430 | -
CYSS: cysteine synthase | O-Acetyl-L-serine + Hydrogen sulfide → Acetate + L-cysteine + proton | cytosol | 2.5.1.47 | 1116120.3.2927_5.peg | -
CYSTA: Cysteine Transaminase | 2-Oxoglutarate + L-cysteine ⇌ L-glutamate + 3-mercaptopyruvate | cytosol | 2.6.1.1, 2.6.1.3 | WP_000612036.1 | -
UNK3: 2-keto-4-methylthiobutyrate transamination | 2-keto-4-methylthiobutyrate + L-glutamate → 2-Oxoglutarate + L-methionine | cytosol | 2.6.1.5, 2.6.1.57 | EC2720900_RS21025 | -
HMR_6515: 3-Mercaptopyruvate:Cyanide Sulfurtransferase | 3-mercaptopyruvate + Sulfite → Pyruvate + thiosulfate(2-) | cytosol | 2.8.1.2 | EC2720900_RS19900 or WP_000951213.1 | -
SLBSL: 3-sulfolactate bisulfite-lyase | 3-Sulfolactate ⇌ proton + Pyruvate + Sulfite | cytosol | - | EC2720900_RS15465 or WP_001237796.1 | -
MCLOR: 3-Mercaptolactate:NAD+ Oxidoreductase | 3-Mercaptolactate + Nicotinamide adenine dinucleotide ⇌ proton + 3-mercaptopyruvate + Nicotinamide adenine dinucleotide - reduced | cytosol | 1.1.1.27 | EC2720900_RS04785 | -
MCPST: 3-Mercaptopyruvate Sulfurtransferase | hydrogen cyanide + 3-mercaptopyruvate → proton + Pyruvate + thiocyanate | cytosol | 2.8.1.2 | WP_000951213.1 or EC2720900_RS19900 | -
METB1: O-Acetyl-L-homoserine succinate-lyase (adding cysteine) | O-Acetyl-L-homoserine + L-cysteine → Acetate + L-cystathionine + proton | cytosol | 2.5.1.48 | 1116120.3.4627.peg | -
AMTH3A3CPT: S-adenosyl-L-methionine:S-adenosyl-L-methionine 3-amino-3-carboxypropyltransferase | 3 S-Adenosyl-L-methionine ⇌ 3 5-Methylthioadenosine + 4 proton + Nicotianamine | cytosol | - | EC2720900_RS11590 | -
RE3009C | Phosphoadenosine phosphosulfate + Reduced thioredoxin → 2 proton + adenosine 3,5-bismonophosphate(4-) + Sulfite + Oxidized thioredoxin | cytosol | - | (unknown gene and EC2720900_RS09960) or (WP_000213028.1 or WP_000526492.1) | -
SERATi: Serine acetyltransferase (EC 2.3.1.30) | Acetyl-CoA + L-serine → O-Acetyl-L-serine + Coenzyme A | cytosol | 2.3.1.30 | 1116120.3.4382_1.peg or 1116120.3.610_4.peg | -
r0060: L-Serine Ammonia-Lyase Ec:4.3.1.17 | L-serine → Ammonium + Pyruvate | cytosol | 4.3.1.17 | WP_000624298.1 or WP_000622115.1 or ((EC2720900_RS14655 or EC2720900_RS09785 or EC2720900_RS07935) and (EC2720900_RS14655 or EC2720900_RS09785 or EC2720900_RS07935)) | -